One subsystem of AGORA2 Escherichia coli KTE59, a genome-scale metabolic model of Escherichia coli KTE59, version 2.01: 204 reactions and 79 genes (part 2 of 2).

- H+ + Phosphatidylserine (14-methyl-hexadecanoyl, anteiso-C17) => CO2 + Phosphatidylethanolamine (14-methyl-hexadecanoyl, anteiso-C17) in the cytosol. anteisoheptadecanoyl-phosphatidylserine decarboxylase (EC 4.1.1.65), encoded by A1SQ_RS22450.
- Glycerol 3-phosphate + H+ + fa1coa,Iso-C14:0 CoA Isotetradecanoyl-CoA => 1-isotetradecanoyl-sn-glycerol 3-phosphate (12-methyl-tridecanoyl, iso-C14) + CoA in the cytosol. isotetradecanoyl-glycerol-3-phosphate O-acyltransferase (EC 2.3.1.15), encoded by (WP_001272796.1 or A1SQ_RS23490) or (A1SQ_RS05385 and A1SQ_RS15770).
- 1-isotetradecanoyl-sn-glycerol 3-phosphate (12-methyl-tridecanoyl, iso-C14) + fa1coa,Iso-C14:0 CoA Isotetradecanoyl-CoA => CoA + H+ + 1,2-diisotetradecanoyl-sn-glycerol 3-phosphate (12-methyl-tridecanoyl, iso-C14) in the cytosol. isotetradecanoyl-1-acylglycerol-3-phosphate O-acyltransferase (EC 2.3.1.51), encoded by A1SQ_RS05625 or WP_000965712.1.
- CTP + H+ + 1,2-diisotetradecanoyl-sn-glycerol 3-phosphate (12-methyl-tridecanoyl, iso-C14) => CDP-1,2-diisotetradecanoylglycerol (12-methyl-tridecanoyl, iso-C14) + Diphosphate in the cytosol. isotetradecanoyl-phosphatidate cytidylyltransferase (EC 2.7.7.41), encoded by A1SQ_RS13985 or WP_000922441.1 or A1SQ_RS20255.
- CDP-1,2-diisotetradecanoylglycerol (12-methyl-tridecanoyl, iso-C14) + Glycerol 3-phosphate => CMP + H+ + Phosphatidylglycerophosphate (12-methyltridecanoyl, iso-C14) in the cytosol. isotetradecanoyl-CDPdiacylglycerolsn-glycerol-3-phosphate 3-phosphatidyltransferase (EC 2.7.8.5), encoded by A1SQ_RS13990 or WP_001160187.1 or A1SQ_RS11825.
- H2O + Phosphatidylglycerophosphate (12-methyltridecanoyl, iso-C14) => Phosphatidylglycerol (12-methyltridecanoyl, iso-C14) + phosphate in the cytosol. isotetradecanoyl-Phosphatidylglycerophosphate phosphohydrolase (EC 3.1.3.27), encoded by (A1SQ_RS19185 or WP_000154049.1) or (A1SQ_RS14370 or WP_001256553.1).
- CDP-1,2-diisotetradecanoylglycerol (12-methyl-tridecanoyl, iso-C14) + L-serine => CMP + H+ + Phosphatidylserine (12-methyl-tridecanoyl, iso-C14) in the cytosol. isotetradecanoyl-CDPdiacylglycerol-serine O-phosphatidyltransferase (EC 2.7.8.8), encoded by A1SQ_RS08345.
- H+ + Phosphatidylserine (12-methyl-tridecanoyl, iso-C14) => CO2 + Phosphatidylethanolamine (12-methyl-tridecanoyl, iso-C14) in the cytosol. isotetradecanoyl-phosphatidylserine decarboxylase (EC 4.1.1.65), encoded by A1SQ_RS22450.
- Glycerol 3-phosphate + H+ + fa3coa,Iso-C15:0 CoA Isopentadecanoyl-CoA => 1-isopentadecanoyl-sn-glycerol 3-phosphate (13-methyl-tetradecanoyl, iso-C15) + CoA in the cytosol. isopentadecanoyl-glycerol-3-phosphate O-acyltransferase (EC 2.3.1.15), encoded by (A1SQ_RS23490 or WP_001272796.1) or (A1SQ_RS05385 and A1SQ_RS15770).
- 1-isopentadecanoyl-sn-glycerol 3-phosphate (13-methyl-tetradecanoyl, iso-C15) + fa3coa,Iso-C15:0 CoA Isopentadecanoyl-CoA => CoA + H+ + 1,2-diisopentadecanoyl-sn-glycerol 3-phosphate (13-methyl-tetradecanoyl, iso-C15) in the cytosol. isopentadecanoyl-1-acylglycerol-3-phosphate O-acyltransferase (EC 2.3.1.51), encoded by WP_000965712.1 or A1SQ_RS05625.
- CTP + H+ + 1,2-diisopentadecanoyl-sn-glycerol 3-phosphate (13-methyl-tetradecanoyl, iso-C15) => CDP-1,2-diisopentadecanoylglycerol (13-methyl-tetradecanoyl, iso-C15) + Diphosphate in the cytosol. isopentadecanoyl-phosphatidate cytidylyltransferase (EC 2.7.7.41), encoded by A1SQ_RS20255 or A1SQ_RS13985 or WP_000922441.1.
- CDP-1,2-diisopentadecanoylglycerol (13-methyl-tetradecanoyl, iso-C15) + Glycerol 3-phosphate => CMP + H+ + Phosphatidylglycerophosphate (13-methyltetradecanoyl, iso-C15) in the cytosol. isopentadecanoyl-CDPdiacylglycerolsn-glycerol-3-phosphate 3-phosphatidyltransferase (EC 2.7.8.5), encoded by A1SQ_RS13990 or A1SQ_RS11825 or WP_001160187.1.
- H2O + Phosphatidylglycerophosphate (13-methyltetradecanoyl, iso-C15) => Phosphatidylglycerol (13-methyltetradecanoyl, iso-C15) + phosphate in the cytosol. isopentadecanoyl-Phosphatidylglycerophosphate phosphohydrolase (EC 3.1.3.27), encoded by (WP_000154049.1 or A1SQ_RS19185) or (WP_001256553.1 or A1SQ_RS14370).
- CDP-1,2-diisopentadecanoylglycerol (13-methyl-tetradecanoyl, iso-C15) + L-serine => CMP + H+ + Phosphatidylserine (13-methyl-tetradecanoyl, iso-C15) in the cytosol. isopentadecanoyl-CDPdiacylglycerol-serine O-phosphatidyltransferase (EC 2.7.8.8), encoded by A1SQ_RS08345.
- H+ + Phosphatidylserine (13-methyl-tetradecanoyl, iso-C15) => CO2 + Phosphatidylethanolamine (13-methyl-tetradecanoyl, iso-C15) in the cytosol. isopentadecanoyl-phosphatidylserine decarboxylase (EC 4.1.1.65), encoded by A1SQ_RS22450.
- Glycerol 3-phosphate + H+ + fa6coa,Iso-C16:0 CoA Isohexadecanoyl-CoA => 1-isohexadecanoyl-sn-glycerol 3-phosphate (14-methyl-pentadecanoyl, iso-C16) + CoA in the cytosol. isohexadecanoyl-glycerol-3-phosphate O-acyltransferase (EC 2.3.1.15), encoded by (WP_001272796.1 or A1SQ_RS23490) or (A1SQ_RS05385 and A1SQ_RS15770).
- 1-isohexadecanoyl-sn-glycerol 3-phosphate (14-methyl-pentadecanoyl, iso-C16) + fa6coa,Iso-C16:0 CoA Isohexadecanoyl-CoA => CoA + H+ + 1,2-diisohexadecanoyl-sn-glycerol 3-phosphate (14-methyl-pentadecanoyl, iso-C16) in the cytosol. isohexadecanoyl-1-acylglycerol-3-phosphate O-acyltransferase (EC 2.3.1.51), encoded by A1SQ_RS05625 or WP_000965712.1.
- CTP + H+ + 1,2-diisohexadecanoyl-sn-glycerol 3-phosphate (14-methyl-pentadecanoyl, iso-C16) => CDP-1,2-diisohexadecanoylglycerol (14-methyl-pentadecanoyl, iso-C16) + Diphosphate in the cytosol. isohexadecanoyl-phosphatidate cytidylyltransferase (EC 2.7.7.41), encoded by A1SQ_RS13985 or WP_000922441.1 or A1SQ_RS20255.
- CDP-1,2-diisohexadecanoylglycerol (14-methyl-pentadecanoyl, iso-C16) + Glycerol 3-phosphate => CMP + H+ + Phosphatidylglycerophosphate (14-methylpentadecanoyl, iso-C16) in the cytosol. isohexadecanoyl-CDPdiacylglycerolsn-glycerol-3-phosphate 3-phosphatidyltransferase (EC 2.7.8.5), encoded by A1SQ_RS11825 or WP_001160187.1 or A1SQ_RS13990.
- H2O + Phosphatidylglycerophosphate (14-methylpentadecanoyl, iso-C16) => Phosphatidylglycerol (14-methylpentadecanoyl, iso-C16) + phosphate in the cytosol. isohexadecanoyl-Phosphatidylglycerophosphate phosphohydrolase (EC 3.1.3.27), encoded by (WP_000154049.1 or A1SQ_RS19185) or (A1SQ_RS14370 or WP_001256553.1).
- CDP-1,2-diisohexadecanoylglycerol (14-methyl-pentadecanoyl, iso-C16) + L-serine => CMP + H+ + Phosphatidylserine (14-methyl-pentadecanoyl, iso-C16) in the cytosol. isohexadecanoyl-CDPdiacylglycerol-serine O-phosphatidyltransferase (EC 2.7.8.8), encoded by A1SQ_RS08345.
- H+ + Phosphatidylserine (14-methyl-pentadecanoyl, iso-C16) => CO2 + Phosphatidylethanolamine (14-methyl-pentadecanoyl, iso-C16) in the cytosol. isohexadecanoyl-phosphatidylserine decarboxylase (EC 4.1.1.65), encoded by A1SQ_RS22450.
- Glycerol 3-phosphate + fa11coa, Iso-C17:0 CoA Isoheptadecanoyl-CoA => 1-isoheptadecanoyl-sn-glycerol 3-phosphate (15-methyl-hexadecanoyl, iso-C17) + CoA in the cytosol. isoheptadecanoyl-glycerol-3-phosphate O-acyltransferase (EC 2.3.1.15), encoded by (A1SQ_RS23490 or WP_001272796.1) or (A1SQ_RS05385 and A1SQ_RS15770).
- 1-isoheptadecanoyl-sn-glycerol 3-phosphate (15-methyl-hexadecanoyl, iso-C17) + fa11coa, Iso-C17:0 CoA Isoheptadecanoyl-CoA => CoA + 1,2-diisoheptadecanoyl-sn-glycerol 3-phosphate (15-methyl-hexadecanoyl, iso-C17) in the cytosol. isoheptadecanoyl-1-acylglycerol-3-phosphate O-acyltransferase (EC 2.3.1.51), encoded by A1SQ_RS05625 or WP_000965712.1.
- CTP + H+ + 1,2-diisoheptadecanoyl-sn-glycerol 3-phosphate (15-methyl-hexadecanoyl, iso-C17) => CDP-1,2-diisoheptadecanoylglycerol (15-methyl-hexadecanoyl, iso-C17) + Diphosphate in the cytosol. isoheptadecanoyl-phosphatidate cytidylyltransferase (EC 2.7.7.41), encoded by A1SQ_RS13985 or WP_000922441.1 or A1SQ_RS20255.
- CDP-1,2-diisoheptadecanoylglycerol (15-methyl-hexadecanoyl, iso-C17) + Glycerol 3-phosphate => CMP + H+ + Phosphatidylglycerophosphate (15-methyl-hexadecanoyl, iso-C17) in the cytosol. isoheptadecanoyl-CDPdiacylglycerolsn-glycerol-3-phosphate 3-phosphatidyltransferase (EC 2.7.8.5), encoded by A1SQ_RS13990 or A1SQ_RS11825 or WP_001160187.1.
- H2O + Phosphatidylglycerophosphate (15-methyl-hexadecanoyl, iso-C17) => Phosphatidylglycerol (15-methyl-hexadecanoyl, iso-C17) + phosphate in the cytosol. isoheptadecanoyl-Phosphatidylglycerophosphate phosphohydrolase (EC 3.1.3.27), encoded by (A1SQ_RS19185 or WP_000154049.1) or (WP_001256553.1 or A1SQ_RS14370).
- CDP-1,2-diisoheptadecanoylglycerol (15-methyl-hexadecanoyl, iso-C17) + L-serine => CMP + H+ + Phosphatidylserine (15-methyl-hexadecanoyl, iso-C17) in the cytosol. isoheptadecanoyl-CDPdiacylglycerol-serine O-phosphatidyltransferase (EC 2.7.8.8), encoded by A1SQ_RS08345.
- H+ + Phosphatidylserine (15-methyl-hexadecanoyl, iso-C17) => CO2 + Phosphatidylethanolamine (15-methyl-hexadecanoyl, iso-C17) in the cytosol. isoheptadecanoyl-phosphatidylserine decarboxylase (EC 4.1.1.65), encoded by A1SQ_RS22450.
- Glycerol 3-phosphate + NAD+ <=> Dihydroxyacetone phosphate + H+ + NADH in the cytosol. Glycerol-3-Phosphate Dehydrogenase (NAD) (EC 1.1.1.94), encoded by A1SQ_RS02730 or A1SQ_RS02730.
- Dihydroxyacetone phosphate + H2O => glycerone + phosphate in the cytosol. Alkaline Phosphatase (EC 3.1.3.1), encoded by (WP_000814404.1 or A1SQ_RS19350) or WP_000114251.1.
- Acyl coenzyme A + Dihydroxyacetone phosphate <=> 1-acylglycerone 3-phosphate(2-) + CoA + H+ in the cytosol. Acyl-CoA:glycerone-phosphate O-acyltransferase, encoded by WP_001122785.1 or A1SQ_RS23665.
- Glycerol 3-phosphate + NADP+ => Dihydroxyacetone phosphate + H+ + NADPH in the cytosol. glycerol-3-phosphate dehydrogenase (NADP) (EC 1.1.1.94), encoded by A1SQ_RS02730 or A1SQ_RS02730.
- Glycerol 3-phosphate + Ubiquinone-8 => Dihydroxyacetone phosphate + Ubiquinol-8 in the cytosol. glycerol-3-phosphate dehydrogenase (ubiquinone-8) (EC 1.1.99.5), encoded by WP_000448161.1.
- Glycerol 3-phosphate + Menaquinone 8 => Dihydroxyacetone phosphate + Menaquinol 8 in the cytosol. glycerol-3-phosphate dehydrogenase (menaquinone-8) (EC 1.1.99.5), encoded by A1SQ_RS03690 or ((WP_001209932.1 or A1SQ_RS09825) and A1SQ_RS09830).
- 2-Demethylmenaquinone 8 + Glycerol 3-phosphate => 2-Demethylmenaquinol 8 + Dihydroxyacetone phosphate in the cytosol. glycerol-3-phosphate dehydrogenase (demethylmenaquinone-8) (EC 1.1.99.5), encoded by A1SQ_RS03690 or (A1SQ_RS09830 and (A1SQ_RS09825 or WP_001209932.1)).
- FAD + Glycerol 3-phosphate => Dihydroxyacetone phosphate + FADH2 in the cytosol. glycerol 3 phosphate dehydrogenase FAD irreversible, encoded by (WP_001209932.1 or A1SQ_RS09825) or A1SQ_RS03690 or A1SQ_RS09830 or WP_000448161.1.
- CDP-1,2-ditetradecanoylglycerol + L-serine => CMP + H+ + phosphatidylserine (ditetradecanoyl, n-C14:0) in the cytosol. Phosphatidylserine syntase (n-C14:0) (EC 2.7.8.8), encoded by A1SQ_RS08345.
- H+ + phosphatidylserine (ditetradecanoyl, n-C14:0) => CO2 + phosphatidylethanolamine (ditetradecanoyl, n-C14:0) in the cytosol. Phosphatidylserine decarboxylase (n-C14:0) (EC 4.1.1.65), encoded by A1SQ_RS22450.
- N-Acyl-L-amino acid + H2O <=> R total + H+ + L-2-Amino acid in the cytosol. N-Acyl-L-amino-acid amidohydrolase, encoded by WP_001277797.1.
- ATP + CoA + Pimelate => AMP + Pimeloyl-CoA + Diphosphate in the cytosol. 6-carboxyhexanoate-CoA ligase (EC 6.2.1.14), no gene assigned.
- 1,2-Diacyl-sn-glycerol (didodecanoyl, n-C12:0) + ATP => ADP + H+ + 1,2-didodecanoyl-sn-glycerol 3-phosphate in the cytosol. diacylglycerol kinase (n-C12:0) (EC 2.7.1.107), encoded by WP_000002899.1 or A1SQ_RS23485.
- 1,2-Diacyl-sn-glycerol (ditetradecanoyl, n-C14:0) + ATP => ADP + H+ + 1,2-ditetradecanoyl-sn-glycerol 3-phosphate in the cytosol. diacylglycerol kinase (n-C14:0) (EC 2.7.1.107), encoded by WP_000002899.1 or A1SQ_RS23485.
- 1,2-Diacyl-sn-glycerol (ditetradec-7-enoyl, n-C14:1) + ATP => ADP + H+ + 1,2-ditetradec-7-enoyl-sn-glycerol 3-phosphate in the cytosol. diacylglycerol kinase (n-C14:1) (EC 2.7.1.107), encoded by WP_000002899.1 or A1SQ_RS23485.
- 1,2-Diacyl-sn-glycerol (dihexadecanoyl, n-C16:0) + ATP => ADP + H+ + 1,2-dihexadecanoyl-sn-glycerol 3-phosphate in the cytosol. diacylglycerol kinase (n-C16:0) (EC 2.7.1.107), encoded by A1SQ_RS23485 or WP_000002899.1.
- 1,2-Diacyl-sn-glycerol (dihexadec-9-enoyl, n-C16:1) + ATP => ADP + H+ + 1,2-dihexadec-9-enoyl-sn-glycerol 3-phosphate in the cytosol. diacylglycerol kinase (n-C16:1) (EC 2.7.1.107), encoded by A1SQ_RS23485 or WP_000002899.1.
- 1,2-Diacyl-sn-glycerol (dioctadecanoyl, n-C18:0) + ATP => ADP + H+ + 1,2-dioctadecanoyl-sn-glycerol 3-phosphate in the cytosol. diacylglycerol kinase (n-C18:0) (EC 2.7.1.107), encoded by A1SQ_RS23485 or WP_000002899.1.
- 1,2-Diacyl-sn-glycerol (dioctadec-11-enoyl, n-C18:1) + ATP => ADP + H+ + 1,2-dioctadec-11-enoyl-sn-glycerol 3-phosphate in the cytosol. diacylglycerol kinase (n-C18:1) (EC 2.7.1.107), encoded by A1SQ_RS23485 or WP_000002899.1.
- (2-Aminoethyl)phosphonate + CTP + H+ => CMP-2-aminoethylphosphonate + Diphosphate in the cytosol. Ethanolamine-Phosphate Cytidylyltransferase (EC 2.7.7.14), encoded by A1SQ_RS17850.
- sn-Glycero-3-phosphocholine + H2O => Choline + Glycerol 3-phosphate + H+ in the cytosol. Glycerophosphodiester Phosphodiesterase (Glycerophosphocholine) (EC 3.1.4.2, 3.1.4.46), encoded by (A1SQ_RS03550 or WP_000779084.1 or WP_000073603.1) or A1SQ_RS09840.
- Choline + NADP+ <=> betaine aldehyde + H+ + NADPH in the cytosol. Choline dehydrogenase (NADP), encoded by A1SQ_RS00695 or A1SQ_RS17680 or A1SQ_RS02815 or WP_000737377.1 or A1SQ_RS14810 or WP_000061766.1 or A1SQ_RS19535 or WP_000645197.1 or WP_000234743.1 or A1SQ_RS13690 or WP_000135343.1 or A1SQ_RS21910 or WP_001058819.1.
- cholesterol + Phosphatidylcholine => lysophosphatidylcholine + cholesterol ester in the cytosol. Phosphatidylcholine:Sterol O-Acyltransferase (EC 2.3.1.43), encoded by WP_000524959.1 or A1SQ_RS17275 or WP_000638121.1.
- 2-Acyl-Sn-Glycero-3-Phosphocholine <=> lysophosphatidylcholine in the cytosol. Lysolecithin 2,3-acylmutase, encoded by A1SQ_RS04870 or WP_000071137.1.
- 1,2-Dianteisoheptadecanoyl-sn-glycerol + ATP => ADP + H+ + 1,2-dianteisoheptadecanoyl-sn-glycerol 3-phosphate (14-methyl-hexadecanoyl, anteiso-C17) in the cytosol. anteisoheptadecanoyl-Diacylglycerol kinase (EC 2.7.1.107), encoded by A1SQ_RS23485 or WP_000002899.1.
- 1,2-Dianteisopentadecanoyl-sn-glycerol + ATP => ADP + H+ + 1,2-dianteisopentadecanoyl-sn-glycerol 3-phosphate (12-methyl-tetradecanoyl, anteiso-C15) in the cytosol. anteisopentadecanoyl-Diacylglycerol kinase (EC 2.7.1.107), encoded by WP_000002899.1 or A1SQ_RS23485.
- 1,2-Diisoheptadecanoyl-sn-glycerol + ATP => ADP + H+ + 1,2-diisoheptadecanoyl-sn-glycerol 3-phosphate (15-methyl-hexadecanoyl, iso-C17) in the cytosol. isoheptadecanoyl-Diacylglycerol kinase (EC 2.7.1.107), encoded by A1SQ_RS23485 or WP_000002899.1.
- 1,2-Diisohexadecanoyl-sn-glycerol + ATP => ADP + H+ + 1,2-diisohexadecanoyl-sn-glycerol 3-phosphate (14-methyl-pentadecanoyl, iso-C16) in the cytosol. isohexadecanoyl-Diacylglycerol kinase (EC 2.7.1.107), encoded by A1SQ_RS23485 or WP_000002899.1.
- 1,2-Diisopentadecanoyl-sn-glycerol + ATP => ADP + H+ + 1,2-diisopentadecanoyl-sn-glycerol 3-phosphate (13-methyl-tetradecanoyl, iso-C15) in the cytosol. isopentadecanoyl-Diacylglycerol kinase (EC 2.7.1.107), encoded by A1SQ_RS23485 or WP_000002899.1.
- 1,2-Diisotetradecanoyl-sn-glycerol + ATP => ADP + H+ + 1,2-diisotetradecanoyl-sn-glycerol 3-phosphate (12-methyl-tridecanoyl, iso-C14) in the cytosol. isotetradecanoyl-Diacylglycerol kinase (EC 2.7.1.107), encoded by WP_000002899.1 or A1SQ_RS23485.
- 1-Acyl-sn-glycero-3-phosphoethanolamine (n-C12:0) + H2O => laurate + sn-Glycero-3-phosphoethanolamine + H+ in the cytosol. Lysophospholipase L1 (2-acylglycerophosphoethanolamine, n-C12:0) (EC 3.1.1.5), encoded by WP_000487668.1 or A1SQ_RS01030.
- sn-Glycero-3-phosphoethanolamine + H2O => Ethanolamine + Glycerol 3-phosphate + H+ in the cytosol. Glycerophosphodiester phosphodiesterase (Glycerophosphoethanolamine) (EC 3.1.4.46), encoded by (WP_000073603.1 or A1SQ_RS03550 or WP_000779084.1) or A1SQ_RS09840.
- 1-Acyl-sn-glycero-3-phosphoethanolamine (n-C14:0) + H2O => sn-Glycero-3-phosphoethanolamine + H+ + tetradecanoate (n-C14:0) in the cytosol. Lysophospholipase L1 (2-acylglycerophosphoethanolamine, n-C14:0) (EC 3.1.1.5), encoded by WP_000487668.1 or A1SQ_RS01030.
- 1-Acyl-sn-glycero-3-phosphoethanolamine (n-C14:1) + H2O => sn-Glycero-3-phosphoethanolamine + H+ + tetradecenoate (n-C14:1) in the cytosol. Lysophospholipase L1 (2-acylglycerophosphoethanolamine, n-C14:1) (EC 3.1.1.5), encoded by WP_000487668.1 or A1SQ_RS01030.
- 1-Acyl-sn-glycero-3-phosphoethanolamine (n-C16:0) + H2O => sn-Glycero-3-phosphoethanolamine + H+ + Hexadecanoate (n-C16:0) in the cytosol. Lysophospholipase L1 (2-acylglycerophosphoethanolamine, n-C16:0) (EC 3.1.1.5), encoded by A1SQ_RS01030 or WP_000487668.1.
- 1-Acyl-sn-glycero-3-phosphoethanolamine (n-C16:1) + H2O => sn-Glycero-3-phosphoethanolamine + H+ + Hexadecenoate (n-C16:1) in the cytosol. Lysophospholipase L1 (2-acylglycerophosphoethanolamine, n-C16:1) (EC 3.1.1.5), encoded by A1SQ_RS01030 or WP_000487668.1.
- 1-Acyl-sn-glycero-3-phosphoethanolamine (n-C18:0) + H2O => sn-Glycero-3-phosphoethanolamine + H+ + octadecanoate (n-C18:0) in the cytosol. Lysophospholipase L1 (2-acylglycerophosphoethanolamine, n-C18:0) (EC 3.1.1.5), encoded by WP_000487668.1 or A1SQ_RS01030.
- 1-Acyl-sn-glycero-3-phosphoethanolamine (n-C18:1) + H2O => sn-Glycero-3-phosphoethanolamine + H+ + octadecenoate (n-C18:1) in the cytosol. Lysophospholipase L1 (2-acylglycerophosphoethanolamine, n-C18:1) (EC 3.1.1.5), encoded by A1SQ_RS01030 or WP_000487668.1.
- 1-Acyl-sn-glycero-3-phosphoglycerol (n-C12:0) + H2O => laurate + Glycerophosphoglycerol + H+ in the cytosol. Lysophospholipase L1 (2-acylglycerophosphoglycerol, n-C12:0) (EC 3.1.1.5), encoded by WP_000487668.1 or A1SQ_RS01030.
- Glycerophosphoglycerol + H2O => Glycerol 3-phosphate + Glycerol + H+ in the cytosol. Glycerophosphodiester phosphodiesterase (Glycerophosphoglycerol) (EC 3.1.4.46), encoded by (WP_000073603.1 or A1SQ_RS03550 or WP_000779084.1) or A1SQ_RS09840.
- 1-Acyl-sn-glycero-3-phosphoglycerol (n-C14:0) + H2O => Glycerophosphoglycerol + H+ + tetradecanoate (n-C14:0) in the cytosol. Lysophospholipase L1 (2-acylglycerophosphoglycerol, n-C14:0) (EC 3.1.1.5), encoded by WP_000487668.1 or A1SQ_RS01030.
- 1-Acyl-sn-glycero-3-phosphoglycerol (n-C14:1) + H2O => Glycerophosphoglycerol + H+ + tetradecenoate (n-C14:1) in the cytosol. Lysophospholipase L1 (2-acylglycerophosphoglycerol, n-C14:1) (EC 3.1.1.5), encoded by WP_000487668.1 or A1SQ_RS01030.
- 1-Acyl-sn-glycero-3-phosphoglycerol (n-C16:0) + H2O => Glycerophosphoglycerol + H+ + Hexadecanoate (n-C16:0) in the cytosol. Lysophospholipase L1 (2-acylglycerophosphoglycerol, n-C16:0) (EC 3.1.1.5), encoded by WP_000487668.1 or A1SQ_RS01030.
- 1-Acyl-sn-glycero-3-phosphoglycerol (n-C16:1) + H2O => Glycerophosphoglycerol + H+ + Hexadecenoate (n-C16:1) in the cytosol. Lysophospholipase L1 (2-acylglycerophosphoglycerol, n-C16:1) (EC 3.1.1.5), encoded by A1SQ_RS01030 or WP_000487668.1.
- 1-Acyl-sn-glycero-3-phosphoglycerol (n-C18:0) + H2O => Glycerophosphoglycerol + H+ + octadecanoate (n-C18:0) in the cytosol. Lysophospholipase L1 (2-acylglycerophosphoglycerol, n-C18:0) (EC 3.1.1.5), encoded by WP_000487668.1 or A1SQ_RS01030.
- 1-Acyl-sn-glycero-3-phosphoglycerol (n-C18:1) + H2O => Glycerophosphoglycerol + H+ + octadecenoate (n-C18:1) in the cytosol. Lysophospholipase L1 (2-acylglycerophosphoglycerol, n-C18:1) (EC 3.1.1.5), encoded by WP_000487668.1 or A1SQ_RS01030.
- 2-dodecanoyl-sn-glycerol 3-phosphate + H2O => laurate + Glycerol 3-phosphate + 2 H+ in the cytosol. Lysophospholipase L2 (2-acylglycerophosphotidate, n-C12:0) (EC 3.1.1.5), encoded by WP_000487668.1 or A1SQ_RS01030.
- 2-tetradecanoyl-sn-glycerol 3-phosphate + H2O => Glycerol 3-phosphate + 2 H+ + tetradecanoate (n-C14:0) in the cytosol. Lysophospholipase L2 (2-acylglycerophosphotidate, n-C14:0) (EC 3.1.1.5), encoded by A1SQ_RS01030 or WP_000487668.1.
- 2-tetradec-7-enoyl-sn-glycerol 3-phosphate + H2O => Glycerol 3-phosphate + 2 H+ + tetradecenoate (n-C14:1) in the cytosol. Lysophospholipase L2 (2-acylglycerophosphotidate, n-C14:1) (EC 3.1.1.5), encoded by A1SQ_RS01030 or WP_000487668.1.
- 2-hexadecanoyl-sn-glycerol 3-phosphate + H2O => Glycerol 3-phosphate + 2 H+ + Hexadecanoate (n-C16:0) in the cytosol. Lysophospholipase L2 (2-acylglycerophosphotidate, n-C16:0) (EC 3.1.1.5), encoded by WP_000487668.1 or A1SQ_RS01030.
- 2-hexadec-9-enoyl-sn-glycerol 3-phosphate + H2O => Glycerol 3-phosphate + 2 H+ + Hexadecenoate (n-C16:1) in the cytosol. Lysophospholipase L2 (2-acylglycerophosphotidate, n-C16:1) (EC 3.1.1.5), encoded by WP_000487668.1 or A1SQ_RS01030.
- 2-octadecanoyl-sn-glycerol 3-phosphate + H2O => Glycerol 3-phosphate + 2 H+ + octadecanoate (n-C18:0) in the cytosol. Lysophospholipase L2 (2-acylglycerophosphotidate, n-C18:0) (EC 3.1.1.5), encoded by A1SQ_RS01030 or WP_000487668.1.
- 2-octadec-11-enoyl-sn-glycerol 3-phosphate + H2O => Glycerol 3-phosphate + 2 H+ + octadecenoate (n-C18:1) in the cytosol. Lysophospholipase L2 (2-acylglycerophosphotidate, n-C18:1) (EC 3.1.1.5), encoded by WP_000487668.1 or A1SQ_RS01030.
- 2-Acyl-sn-glycero-3-phosphoethanolamine (n-C12:0) + H2O => laurate + sn-Glycero-3-phosphoethanolamine + H+ in the cytosol. Lysophospholipase L2 (2-acylglycerophosphoethanolamine, n-C12:0) (EC 3.1.1.5), encoded by A1SQ_RS01030 or WP_000487668.1.
- 2-Acyl-sn-glycero-3-phosphoethanolamine (n-C14:0) + H2O => sn-Glycero-3-phosphoethanolamine + H+ + tetradecanoate (n-C14:0) in the cytosol. Lysophospholipase L2 (2-acylglycerophosphoethanolamine, n-C14:0) (EC 3.1.1.5), encoded by WP_000487668.1 or A1SQ_RS01030.
- 2-Acyl-sn-glycero-3-phosphoethanolamine (n-C14:1) + H2O => sn-Glycero-3-phosphoethanolamine + H+ + tetradecenoate (n-C14:1) in the cytosol. Lysophospholipase L2 (2-acylglycerophosphoethanolamine, n-C14:1) (EC 3.1.1.5), encoded by WP_000487668.1 or A1SQ_RS01030.
- 2-Acyl-sn-glycero-3-phosphoethanolamine (n-C16:0) + H2O => sn-Glycero-3-phosphoethanolamine + H+ + Hexadecanoate (n-C16:0) in the cytosol. Lysophospholipase L2 (2-acylglycerophosphoethanolamine, n-C16:0) (EC 3.1.1.5), encoded by A1SQ_RS01030 or WP_000487668.1.
- 2-Acyl-sn-glycero-3-phosphoethanolamine (n-C16:1) + H2O => sn-Glycero-3-phosphoethanolamine + H+ + Hexadecenoate (n-C16:1) in the cytosol. Lysophospholipase L2 (2-acylglycerophosphoethanolamine, n-C16:1) (EC 3.1.1.5), encoded by A1SQ_RS01030 or WP_000487668.1.
- 2-Acyl-sn-glycero-3-phosphoethanolamine (n-C18:0) + H2O => sn-Glycero-3-phosphoethanolamine + H+ + octadecanoate (n-C18:0) in the cytosol. Lysophospholipase L2 (2-acylglycerophosphoethanolamine, n-C18:0) (EC 3.1.1.5), encoded by A1SQ_RS01030 or WP_000487668.1.
- 2-Acyl-sn-glycero-3-phosphoethanolamine (n-C18:1) + H2O => sn-Glycero-3-phosphoethanolamine + H+ + octadecenoate (n-C18:1) in the cytosol. Lysophospholipase L2 (2-acylglycerophosphoethanolamine, n-C18:1) (EC 3.1.1.5), encoded by A1SQ_RS01030 or WP_000487668.1.
- 2-Acyl-sn-glycero-3-phosphoglycerol (n-C12:0) + H2O => laurate + Glycerophosphoglycerol + H+ in the cytosol. Lysophospholipase L2 (2-acylglycerophosphoglycerol, n-C12:0) (EC 3.1.1.5), encoded by WP_000487668.1 or A1SQ_RS01030.
- 2-Acyl-sn-glycero-3-phosphoglycerol (n-C14:0) + H2O => Glycerophosphoglycerol + H+ + tetradecanoate (n-C14:0) in the cytosol. Lysophospholipase L2 (2-acylglycerophosphoglycerol, n-C14:0) (EC 3.1.1.5), encoded by WP_000487668.1 or A1SQ_RS01030.
- 2-Acyl-sn-glycero-3-phosphoglycerol (n-C14:1) + H2O => Glycerophosphoglycerol + H+ + tetradecenoate (n-C14:1) in the cytosol. Lysophospholipase L2 (2-acylglycerophosphoglycerol, n-C14:1) (EC 3.1.1.5), encoded by A1SQ_RS01030 or WP_000487668.1.
- 2-Acyl-sn-glycero-3-phosphoglycerol (n-C16:0) + H2O => Glycerophosphoglycerol + H+ + Hexadecanoate (n-C16:0) in the cytosol. Lysophospholipase L2 (2-acylglycerophosphoglycerol, n-C16:0) (EC 3.1.1.5), encoded by WP_000487668.1 or A1SQ_RS01030.
- 2-Acyl-sn-glycero-3-phosphoglycerol (n-C16:1) + H2O => Glycerophosphoglycerol + H+ + Hexadecenoate (n-C16:1) in the cytosol. Lysophospholipase L2 (2-acylglycerophosphoglycerol, n-C16:1) (EC 3.1.1.5), encoded by WP_000487668.1 or A1SQ_RS01030.
- 2-Acyl-sn-glycero-3-phosphoglycerol (n-C18:0) + H2O => Glycerophosphoglycerol + H+ + octadecanoate (n-C18:0) in the cytosol. Lysophospholipase L2 (2-acylglycerophosphoglycerol, n-C18:0) (EC 3.1.1.5), encoded by WP_000487668.1 or A1SQ_RS01030.
- 2-Acyl-sn-glycero-3-phosphoglycerol (n-C18:1) + H2O => Glycerophosphoglycerol + H+ + octadecenoate (n-C18:1) in the cytosol. Lysophospholipase L2 (2-acylglycerophosphoglycerol, n-C18:1) (EC 3.1.1.5), encoded by A1SQ_RS01030 or WP_000487668.1.
- H2O + Serine phosphoethanolamine <=> O-phosphonatoethanaminium(1-) + H+ + L-serine in the cytosol. Serine-phosphoethanolamine ethanolaminephosphohydrolase, encoded by A1SQ_RS05525 or A1SQ_RS01695.
- CTP + O-phosphonatoethanaminium(1-) + H+ => CDP-ethanolamine(1-) + Diphosphate in the cytosol. Phosphoethanolamine Cytidyltransferase (EC 2.7.7.14), encoded by A1SQ_RS17850.
- 1-alkyl 2-acylglycerol + CDP-ethanolamine(1-) + H+ => 1-alkyl 2-acylglycerol 3-phosphoethanolamine + CMP + H2O in the cytosol. Alkyl Acylglycerol Phosphoethanolamine Transferase, encoded by WP_000964131.1 or A1SQ_RS20695.
- S-Adenosyl-L-methionine + O-phosphonatoethanaminium(1-) <=> N-methylethanolaminium phosphate(1-) + S-Adenosyl-L-homocysteine + H+ in the cytosol. S-Adenosyl-L-Methionine:Ethanolamine-Phosphate N-Methyltransferase (EC 2.1.1.103), encoded by WP_000139094.1.
- N-methylethanolaminium phosphate(1-) + CTP + H+ <=> CDP-N-methylethanolamine + Diphosphate in the cytosol. CTP:N-methylethanolamine-phosphate cytidylyltransferase, encoded by A1SQ_RS07410 or WP_000246149.1.

Subsystem: Glycerophospholipid metabolism